One subsystem of tarmod (hongzhonglu/AlphaGEM), a genome-scale metabolic model of Saccharomyces cerevisiae S288C: 264 reactions.

Boundary reactions, extracellular space, leaves the system: (1->3)-beta-D-glucan; (R)-carnitine; (R)-lactate; (R)-mevalonate; (R)-pantothenate; (R,R)-2,3-butanediol; (S)-3-methyl-2-oxopentanoate; (S)-lactate; (S)-malate; 1-(sn-glycero-3-phospho)-1D-myo-inositol; 1-acylglycerophosphocholine; 2'-deoxyadenosine; 2'-deoxyguanosine; 2'-deoxyinosine; 2'-deoxyuridine; 2-isopropylmalate; 2-methylbutanal; 2-methylbutanol; 2-methylbutyl acetate; 2-oxoglutarate; 2-phenylethanol; 3-methylbutanal; 4-aminobenzoate; 5-aminolevulinate; 5-formyltetrahydrofolic acid; 7,8-diaminononanoate; 8-amino-7-oxononanoate; 9H-xanthine; acetaldehyde; acetate; adenine; adenosine 3',5'-bismonophosphate; adenosine; allantoate; allantoin; trehalose; alpha-D-glucosamine 6-phosphate; biotin; carbon dioxide; choline; citrate; cytidine; cytosine; D-arabinose; D-fructose; D-galactose; D-galacturonate; D-glucitol; D-mannose; D-ribose; D-xylose; decanoate; deoxycytidine; dTTP; episterol; ergosterol; ethanol; ethanolamine; ethyl acetate; fecosterol; FMN; folate; formate; fumarate; gamma-aminobutyrate; glutathione disulfide; glutathione; glycerol; L-glycine; glycolaldehyde; glyoxylate; guanine; guanosine; hexadecanal; hypoxanthine; indol-3-ylacetaldehyde; inosine; isoamyl acetate; isoamylol; isobutanol; isobutyl acetate; isobutyraldehyde; L-alanine; L-arabinitol; L-arabinose; L-arginine; L-asparagine; L-aspartate; L-cysteine; L-glucitol; L-glutamate; L-glutamine; L-histidine; L-homoserine; L-isoleucine; L-leucine; L-lysine; L-methionine; L-phenylalanine; L-proline; L-serine; L-sorbose; L-threonine; L-tryptophan; L-tyrosine; L-valine; lanosterol; laurate; maltose; myo-inositol; N,N'-diformyldityrosine; nicotinate; NMN; octanoate; ornithine; oxaloacetate; palmitate; palmitoleate; pectin; phenethyl acetate; phenylacetaldehyde; putrescine; pyridoxine; pyruvate; riboflavin; S-adenosyl-L-methionine; S-methyl-L-methionine; sn-glycero-3-phosphocholine; spermidine; spermine; stearate; succinate; sucrose; sulphite; taurine; TDP; thiamine; TMP; thymidine; tryptophol; uracil; urea; uridine; xanthosine; xylitol; zymosterol; 14-demethyllanosterol; ergosta-5,7,22,24(28)-tetraen-3beta-ol; butyrate; hexanoate.

Boundary reactions, extracellular space, leaves the system: oleate; myristate; raffinose; melibiose; cysteamine; methanol; Ala-Gly; 3-oxalomalate(3-); 6-O-alpha-D-glucopyranosyl-D-fructofuranose; 5-dehydro-D-gluconate; D-tagatose; turanose; D-glucose 6-phosphate; alpha-maltotriose; D-glucose 1-phosphate; methyl alpha-D-glucopyranoside; D-Glucosamine; glycerone; Ala-Gln; Ala-Leu; Gly-Gln; Ala-His; Gly-Asn; Ala-Glu; Gly-Met; Ala-Asp; Gly-Glu; Ala-Thr; Met-Ala; L-citrulline; 2-aminobutanoate; choline phosphate; glycerol 1-phosphate; 2-phospho-D-glyceric acid; GMP; 3-phospho-serine; O-phosphonatooxy-D-serine(2-); diphosphate; triphosphate; phosphoenolpyruvate; N(omega)-phospho-L-arginine; carbamoyl phosphate; O-phosphoethanolamine; cysteamine S-phosphate; guanosine 2'-monophosphate; glycerol 2-phosphate(2-); 3'-GMP; 2-phosphoglycolate; 6-phospho-D-gluconate; D-mannose 6-phosphate; 2',3'-cyclic GMP; O(4)-phospho-L-tyrosine; O-phospho-L-threonine; 3-phosphonato-D-glycerate(3-); adenosine 2'-phosphate; 3'-AMP; 2',3'-cyclic AMP; D-mannose 1-phosphate; AMP; N(alpha)-acetyl-L-methionine; L-Methionine S-oxide; 3-sulfino-L-alanine; N-acetyl-L-cysteine; L-cysteate; 2-hydroxyethane-1-sulfonate; acetoacetate; N-acetyl-L-glutamate; UMP; CMP; thymidine 5'-monophosphate; thymidine 3'-monophosphate; cytidine 2'-phosphate; uridine 2'-phosphate; 3'-UMP; 2',3'-cyclic CMP; 2',3'-cyclic UMP; ethyl hexanoate; ethyl octanoate; ethyl butanoate; hexyl acetate; ethyl decanoate; propanal; propanol; methional; methionol; (4-hydroxyphenyl)acetaldehyde; tyrosol; tyrosyl acetate; methionyl acetate; propyl acetate; ethyl propionate; hydrogen sulfide; alkanesulfonate; taurocholate.

Boundary reactions, extracellular space, both ways: ammonium; D-glucose; H+; iron(2+); oxygen; phosphate; potassium; sodium; sulphate; H2O; chloride; Cu2(+); Mn(2+); Zn(2+); Mg(2+); Ca(2+).

Boundary reactions, extracellular space, closed by default: bicarbonate.

Boundary reactions, cytosol, leaves the system: biomass.

Boundary reactions, cytosol, closed by default: lipid backbone; lipid chain.

Subsystem: Exchange reaction